260223_iJN1463_updated_6 (AzizBenA/iJN1463_plastic_producer): type IV lipoteichoic acid biosynthesis (S. pneumoniae)
Organism: Pseudomonas putida KT2440
1 reaction.
The model file names no subsystems; reactions are grouped by the subsystem or pathway that their identifiers have in BiGG, VMH, KEGG or MetaCyc, so a group may be only a fragment of its pathway.

Boundary reactions, extracellular space, leaves the system: Choline.